Cardiolipin Biosynthesis CL(8:0/i-20:0/a-21:0/i-24:0) (SMP0578344)

Organism: Bos taurus
Category: Metabolite Pathway / Metabolic
Propagated by homology from SMP0475529

Description
Cardiolipin (CL) is an important component of the inner mitochondrial membrane where it constitutes about 20% of the total lipid composition. It is essential for the optimal function of numerous enzymes that are involved in mitochondrial energy metabolism (Wikipedia). Cardiolipin biosynthesis occurs mainly in the mitochondria, but there also exists an alternative synthesis route for CDP-diacylglycerol that takes place in the endoplasmic reticulum. This second route may supplement this pathway. All membrane-localized enzymes are coloured dark green in the image. First, dihydroxyacetone phosphate (or glycerone phosphate) from glycolysis is used by the cytosolic enzyme glycerol-3-phosphate dehydrogenase [NAD(+)] to synthesize sn-glycerol 3-phosphate. Second, the mitochondrial outer membrane enzyme glycerol-3-phosphate acyltransferase esterifies an acyl-group to the sn-1 position of sn-glycerol 3-phosphate to form 1-acyl-sn-glycerol 3-phosphate (lysophosphatidic acid or LPA). Third, the enzyme 1-acyl-sn-glycerol-3-phosphate acyltransferase converts LPA into phosphatidic acid (PA or 1,2-diacyl-sn-glycerol 3-phosphate) by esterifying an acyl-group to the sn-2 position of the glycerol backbone. PA is then transferred to the inner mitochondrial membrane to continue cardiolipin synthesis. Fourth, magnesium-dependent phosphatidate cytidylyltransferase catalyzes the conversion of PA into CDP-diacylglycerol. Fifth, CDP-diacylglycerol--glycerol-3-phosphate 3-phosphatidyltransferase synthesizes phosphatidylglycerophosphate (PGP). Sixth, phosphatidylglycerophosphatase and protein-tyrosine phosphatase dephosphorylates PGP to form phosphatidylglycerol (PG). Last, cardiolipin synthase catalyzes the synthesis of cardiolipin by transferring a phosphatidyl group from a second CDP-diacylglycerol to PG. It requires a divalent metal cation cofactor.

Reactions among these elements
1. Dihydroxyacetone phosphate + NADH => Glycerol 3-phosphate + NAD; enzyme: Glycerol-3-phosphate dehydrogenase [NAD(+)], cytoplasmic (GPD1)
2. Octanoyl-CoA + Glycerol 3-phosphate => Coenzyme A + LysoPA(8:0/0:0); enzyme: Glycerol-3-phosphate acyltransferase (GNPAT)
3. LysoPA(8:0/0:0) + Isoeicosanoyl-CoA => Coenzyme A + PA(8:0/i-20:0); enzyme: 1-Acyl-sn-glycerol-3-phosphate acyltransferase epsilon

Proteins
Glycerol-3-phosphate dehydrogenase [NAD(+)], cytoplasmic (GPD1, Q5EA88); Glycerol-3-phosphate dehydrogenase [NAD(+)], cytoplasmic (GPD1, Q2HJE6); Phosphatidate cytidylyltransferase 2 (CDS2, A0JNC1); CDP-diacylglycerol--glycerol-3-phosphate 3-phosphatidyltransferase, mitochondrial (PGS1, Q2KJ28); Glycerol-3-phosphate acyltransferase; 1-Acyl-sn-glycerol-3-phosphate acyltransferase epsilon; Phosphatidylglycerophosphatase and protein-tyrosine phosphatase 1; Cardiolipin synthase

Genes in the diagram
GPAM, AGPAT4, PTPMT1, CRLS1

Metabolites
CDP-DG(a-21:0/i-24:0); Coenzyme A; Cytidine monophosphate; Cytidine triphosphate; Dihydroxyacetone phosphate; Glycerol 3-phosphate; Hydrogen Ion; Isoeicosanoyl-CoA; LysoPA(8:0/0:0); NAD; NADH; Octanoyl-CoA; PA(8:0/i-20:0); PG(16:0/16:0); Phosphate; Pyrophosphate; Water

References
PMID 16305752, PMID 16276094, PMID 19393038